1950563.0 (lanl/friendlyNets): genome-scale metabolic model of Bacteroidales bacterium UBA4298
File 1950563.0.xml in the GitHub repository lanl/friendlyNets.

The model has 1050 reactions, 1028 metabolites and 596 genes. Metabolites by compartment: cytosol 931, extracellular space 97.
The model file names no subsystems; reactions are grouped by the subsystem or pathway that their identifiers have in BiGG, VMH, KEGG or MetaCyc, so a group may be only a fragment of its pathway.

Subsystems (reactions, genes):
- Reactions with no subsystem: 212, 147
- Transport: 106, 59
- Exchange and demand reactions: 100, 0
- Purine metabolism: 54, 32
- Pyrimidine metabolism: 45, 20
- Lipopolysaccharide biosynthesis: 20, 13
- Glycine, serine and threonine metabolism: 19, 29
- Valine, leucine and isoleucine degradation: 18, 11
- Arginine and proline metabolism: 18, 11
- Fatty acid biosynthesis: 17, 10
- Phenylalanine, tyrosine and tryptophan biosynthesis: 17, 13
- Alanine, aspartate and glutamate metabolism: 16, 34
- Terpenoid backbone biosynthesis: 16, 7
- Fatty acid elongation: 15, 2
- Porphyrin and chlorophyll metabolism: 15, 2
- Glycolysis / Gluconeogenesis: 14, 26
- Folate biosynthesis: 13, 11
- Pentose and glucuronate interconversions: 13, 12
- Cysteine and methionine metabolism: 12, 12
- Histidine metabolism: 12, 12
- Lysine biosynthesis: 11, 12
- Valine, leucine and isoleucine biosynthesis: 11, 18
- Nicotinate and nicotinamide metabolism: 11, 9
- Pentose phosphate pathway: 11, 15
- Ubiquinone and other terpenoid-quinone biosynthesis: 11, 7
- Starch and sucrose metabolism: 10, 17
- Fatty Acid Degradation: 10, 3
- Riboflavin metabolism: 9, 5
- One carbon pool by folate: 9, 9
- Vitamin B6 metabolism: 9, 6
- Amino sugar and nucleotide sugar metabolism: 9, 6
- Fructose and mannose metabolism: 9, 8
- Pantothenate and CoA biosynthesis: 8, 6
- Citrate cycle (TCA cycle): 8, 9
- Propanoate metabolism: 7, 15
- Galactose metabolism: 7, 8
- Pyruvate metabolism: 7, 9
- Peptidoglycan biosynthesis: 6, 7
- Streptomycin biosynthesis: 5, 10
- Thiamine metabolism: 5, 5
- Glyoxylate and dicarboxylate metabolism: 5, 5
- superpathway of chorismate metabolism: 4, 2
- Methane metabolism: 4, 5
- Phenylalanine metabolism: 4, 8
- Butanoate metabolism: 4, 7
- Lysine degradation: 4, 4
- cyanophycin metabolism: 4, 2
- Carotenoid biosynthesis: 3, 1
- Glycerophospholipid metabolism: 3, 2
- Sulfur metabolism: 3, 2
- Carbon fixation in photosynthetic organisms: 3, 5
- Glutathione metabolism: 3, 5
- Glycerolipid metabolism: 3, 6
- biotin biosynthesis I: 3, 3
- ubiquinol-8 biosynthesis (eukaryotic): 3, 0
- superpathway of branched chain amino acid biosynthesis: 3, 0
- glycine biosynthesis II: 3, 0
- mevalonate pathway III (archaea): 3, 0
- glycerol-3-phosphate to cytochrome bo oxidase electron transfer: 2, 1
- Taurine and hypotaurine metabolism: 2, 3
- 2-deoxy-D-glucose 6-phosphate degradation: 2, 2
- Lipid A-core biosynthesis (E. coli K-12): 2, 1
- Tyrosine metabolism: 2, 1
- D-Alanine metabolism: 2, 4
- aerobic respiration I (cytochrome c): 2, 4
- Synthesis and degradation of ketone bodies: 2, 2
- long-chain fatty acid activation: 2, 3
- Biotin metabolism: 2, 0
- L-histidine degradation II: 2, 0
- L-methionine biosynthesis I: 2, 0
- Biosynthesis of siderophore group nonribosomal peptides: 1, 2
- superpathway of (Kdo)2-lipid A biosynthesis: 1, 3
- D-arabinose degradation II: 1, 1
- Cyanoamino acid metabolism: 1, 1
- L-lysine biosynthesis I: 1, 1
- glycerol degradation I: 1, 1
- L-idonate degradation: 1, 1
- superoxide radicals degradation: 1, 1
- choline-O-sulfate degradation: 1, 3
- ATP biosynthesis: 1, 13
- superpathway of methylglyoxal degradation: 1, 1
- fructoselysine and psicoselysine degradation: 1, 1
- Selenocompound metabolism: 1, 1
- pyruvate to cytochrome bo oxidase electron transfer: 1, 1
- Caprolactam degradation: 1, 1
- trehalose biosynthesis I: 1, 1
- D-Glutamine and D-glutamate metabolism: 1, 1
- beta-Alanine metabolism: 1, 1
- Aminobenzoate degradation: 1, 2
- superpathway of histidine, purine, and pyrimidine biosynthesis: 1, 1
- muropeptide degradation: 1, 1
- sedoheptulose bisphosphate bypass: 1, 3
- enterobacterial common antigen biosynthesis: 1, 1
- methanogenesis from trimethylamine: 1, 1
- thiamine diphosphate biosynthesis I (E. coli): 1, 2
- thiazole biosynthesis II (aerobic bacteria): 1, 1
- pyruvate fermentation to acetate and lactate I: 1, 1
- methylerythritol phosphate pathway I: 1, 1
- UDP-N-acetyl-beta-L-fucosamine biosynthesis: 1, 1
- lipoate biosynthesis and incorporation III (Bacillus): 1, 1
- glycogen degradation I: 1, 3
- Nitrogen metabolism: 1, 0
- Tryptophan metabolism: 1, 0
- L-lysine degradation VII: 1, 0
- rubber biosynthesis: 1, 0
- pyridoxal 5'-phosphate biosynthesis II: 1, 0
- L-histidine degradation V: 1, 0
- mixed acid fermentation: 1, 0
- L-cysteine degradation II: 1, 0

Biomass reaction biomass: 0.00280616 Heme + 0.00280616 Siroheme + 0.00280616 Spermidine + 0.0311453 phosphatidylethanolamine dioctadecanoyl + 0.0311453 Phosphatidylglycerol dioctadecanoyl + 0.00280616 Mn2+ + 0.00280616 Co2+ + 0.00280616 Cu2+ + 0.0250106 core oligosaccharide lipid A + 0.00280616 Ca2+ + 0.0311453 Stearoylcardiolipin (B. subtilis) + 0.00280616 Calomide + 0.00280616 Tetrahydrofolate + 0.00280616 Ubiquinone-8 + 0.00280616 Fe2+ + 0.0250106 Peptidoglycan polymer (n subunits) + 0.00280616 Menaquinone 8 + 0.00280616 Riboflavin + 0.00280616 NAD + 40.1102 ATP + 0.219088 L-Glutamate + 0.0908319 UTP + 0.00280616 FMN + 0.00280616 CoA + 0.00280616 Sulfate + 0.427934 L-Alanine + DNA replication + 0.00280616 Zn2+ + 0.211073 L-Threonine + 0.00280616 10-Formyltetrahydrofolate + 0.00280616 Pyridoxal phosphate + 0.00280616 BIOT + 0.00280616 ACP + 0.246697 L-Arginine + 0.00280616 S-Adenosyl-L-methionine + 0.0157642 TTP + Protein biosynthesis + 0.135407 GTP + 0.375389 L-Leucine + 0.00280616 GSH + 0.200831 L-Aspartate + 0.184355 L-Proline + 0.0841036 CTP + 0.00280616 2-Demethylmenaquinone 8 + 0.241799 L-Isoleucine + 0.219088 L-Glutamine + 0.00280616 NADP + 0.00280616 5-Methyltetrahydrofolate + 0.50987 Glycine + 0.154519 L-Phenylalanine + RNA transcription + 0.00280616 Putrescine + 0.0162769 dCTP + 0.200831 L-Asparagine + 0.127801 L-Methionine + 0.00280616 UDP-N-acetylglucosamine + 0.0157642 dATP + 0.00280616 Cl- + 0.352233 L-Valine + 0.0250106 Bactoprenyl diphosphate + 0.120677 L-Tyrosine + 0.0472019 L-Tryptophan + 0.0162769 dGTP + 0.00280616 fe3 + 0.0761465 L-Cysteine + 0.00280616 TPP + 0.0792636 L-Histidine + 35.5403 H2O + 0.00280616 FAD + 0.179456 L-Serine + 0.00280616 K+ + 0.285438 L-Lysine + 0.00280616 Mg => Biomass + 0.00280616 Dimethylbenzimidazole + 0.00280616 apo-ACP + 40 ADP + 40 H+ + 0.4846 PPi + 39.9972 Phosphate + 0.0250106 Peptidoglycan polymer (n-1 subunits) + 0.00280616 Cobinamide